GEM_coregenes_L_reuteri_in_MRS (Wannesvb/2025_GEMS_syncom_vagina): Inorganic Ion Transport and Metabolism
Organism: an organism or community that the file does not name
22 reactions and 10 genes.
The model file names no subsystems; reactions are grouped by the subsystem or pathway that their identifiers have in BiGG, VMH, KEGG or MetaCyc, so a group may be only a fragment of its pathway.

1. Calcium / sodium antiporter (1:1) (CAt6pp)
   Calcium [cytosol] + Sodium [periplasm] <=> Calcium [periplasm] + Sodium [cytosol]

2. Iron (II) transport via ABC system (periplasm) (FE2abcpp)
   ATP [cytosol] + Fe2+ [periplasm] + H2O [cytosol] => ADP [cytosol] + Fe2+ [cytosol] + H+ [cytosol] + Phosphate [cytosol]
   Genes: GCA_022780645_1_ASM2278064v1_protein_faa_MCI7246198_1

3. Ferroxidase (FEROc), EC 1.16.3.1
   4 Fe2+ + 4 H+ + O2 => 4 Iron (Fe3+) + 2 H2O  (cytosol)
   Genes: GCF_020412485_1_ASM2041248v1_protein_faa_WP_003675056_1

4. Ferroxidase (FEROpp), EC 1.16.3.1
   4 Fe2+ + 4 H+ + O2 => 4 Iron (Fe3+) + 2 H2O  (periplasm)

5. Hydrogen sulfide oxidation (H2SO)
   Hydrogen sulfide + 2 O2 => 2 H+ + Sulfate  (cytosol)
   Genes: none (spontaneous)

6. Manganese (Mn+2) transport out via proton antiport (periplasm) (MN2t3pp)
   H+ [periplasm] + Manganese [cytosol] => H+ [cytosol] + Manganese [periplasm]
   Genes: GCF_002128485_1_ASM212848v1_protein_faa_WP_072575324_1

7. Ammonia reversible transport (periplasm) (NH4tpp)
   Ammonium [periplasm] <=> Ammonium [cytosol]
   Genes: none (spontaneous)

8. O2 transport via diffusion (periplasm) (O2tpp)
   O2 [periplasm] <=> O2 [cytosol]
   Genes: none (spontaneous)

9. Phosphate transport via ABC system (uptake, periplasm) (PIuabcpp), EC 3.6.3.27
   ATP [cytosol] + H2O [cytosol] + Phosphate [periplasm] => ADP [cytosol] + H+ [cytosol] + 2 Phosphate [cytosol]
   Genes: GCF_003061685_1_ASM306168v1_protein_faa_WP_011953546_1

10. Thiosulfate transport via ABC system (periplasm) (TSULabcpp), EC 3.6.3.25
   ATP [cytosol] + H2O [cytosol] + Thiosulfate [periplasm] => ADP [cytosol] + H+ [cytosol] + Phosphate [cytosol] + Thiosulfate [cytosol]
   Genes: GCF_020785115_1_ASM2078511v1_protein_faa_WP_229281886_1

11. Cadmium (Cd+2) transport out via proton antiport (periplasm) (CD2t3pp)
   Cadmium [cytosol] + H+ [periplasm] => Cadmium [periplasm] + H+ [cytosol]
   Genes: GCF_002128485_1_ASM212848v1_protein_faa_WP_072575324_1

12. Cadmium (+2) transport in via permease (no H+) (CD2tpp)
   Cadmium [periplasm] => Cadmium [cytosol]

13. Chloride transport out via proton antiport (2:1) (periplasm) (CLt3_2pp)
   2 Chloride [cytosol] + H+ [periplasm] => 2 Chloride [periplasm] + H+ [cytosol]
   Genes: GCF_002221655_1_ASM222165v1_protein_faa_WP_019253904_1

14. Chloride ion transport in via diffusion (periplasm) (CLtipp)
   Chloride [periplasm] => Chloride [cytosol]

15. Cobalt (Co+2) ABC transporter (periplasm) (COBALT2abcpp)
   ATP [cytosol] + Co2+ [cytosol] + H2O [cytosol] => ADP [cytosol] + Co2+ [periplasm] + H+ [cytosol] + Phosphate [cytosol]
   Genes: GCF_020412485_1_ASM2041248v1_protein_faa_WP_003674520_1 or GCF_020784995_1_ASM2078499v1_protein_faa_WP_016496907_1

16. Cobalt II transport via ABC system periplasm I (Cobalt2abcppI)
   ATP [cytosol] + Co2+ [periplasm] + H2O [cytosol] => ADP [cytosol] + Co2+ [cytosol] + H+ [cytosol] + Phosphate [cytosol]
   Genes: GCF_020784995_1_ASM2078499v1_protein_faa_WP_016496907_1

17. Cobalt (Co+2) transport out via proton antiport (periplasm) (COBALT2t3pp)
   Co2+ [cytosol] + H+ [periplasm] => Co2+ [periplasm] + H+ [cytosol]
   Genes: GCF_002128485_1_ASM212848v1_protein_faa_WP_072575324_1

18. Nickle (Ni+2) transport out via proton antiport (periplasm) (NI2t3pp)
   H+ [periplasm] + Nickel [cytosol] => H+ [cytosol] + Nickel [periplasm]
   Genes: GCF_002128485_1_ASM212848v1_protein_faa_WP_072575324_1

19. Nickel transport via ABC system (uptake, periplasm) (NI2uabcpp), EC 3.6.3.24
   ATP [cytosol] + H2O [cytosol] + Nickel [periplasm] => ADP [cytosol] + H+ [cytosol] + Nickel [cytosol] + Phosphate [cytosol]
   Genes: GCF_020784995_1_ASM2078499v1_protein_faa_WP_016496907_1

20. Zinc (Zn+2) ABC transporter, efflux (periplasm) (ZN2abcpp), EC 3.6.3.5
   ATP [cytosol] + H2O [cytosol] + Zinc [cytosol] => ADP [cytosol] + H+ [cytosol] + Phosphate [cytosol] + Zinc [periplasm]
   Genes: GCF_020412485_1_ASM2041248v1_protein_faa_WP_003674520_1

21. Zinc (Zn+2) transport via ABC system (periplasm) (ZNabcpp), EC 3.6.3.5
   ATP [cytosol] + H2O [cytosol] + Zinc [periplasm] => ADP [cytosol] + H+ [cytosol] + Phosphate [cytosol] + Zinc [cytosol]
   Genes: GCF_020784995_1_ASM2078499v1_protein_faa_WP_016496907_1 or GCF_020785215_1_ASM2078521v1_protein_faa_WP_123072607_1 or GCF_020785275_1_ASM2078527v1_protein_faa_WP_003675286_1

22. Zinc (Zn+2) transport out via proton antiport (periplasm) (ZN2t3pp)
   H+ [periplasm] + Zinc [cytosol] => H+ [cytosol] + Zinc [periplasm]
   Genes: GCF_002128485_1_ASM212848v1_protein_faa_WP_072575324_1